Pathway: Viral life cycle - HIV-1 - Endosymbiont of Bathymodiolus septemdierum
KEGG pathway ebh03250
Organism: Endosymbiont of Bathymodiolus septemdierum (Prokaryotes > Bacteria > other Gammaproteobacteria > unclassified Gammaproteobacteria)
The steps and any description are KEGG's general ones. This genome's genes are matched to them by orthology.
Class: Genetic Information Processing > Information processing in viruses

[Genes]
* BSEPE_1172: peptidylprolyl isomerase [K03767; EC 5.2.1.8]
